blankName (saracardoso/Metabolic_Models): Glycosphingolipid metabolism
Organism: Homo sapiens
21 reactions and 78 genes.

reaction | equation | compartment | EC | gene rule | PMID
MAR00787 | glucosylceramide pool + H2O => ceramide pool + glucose | lysosome | 3.2.1.45 | GBA1 or SAPCD1 | -
MAR00794 | dehydroepiandrosterone sulfate + H2O => dehydroepiandrosterone + H+ + sulfate | cytosol | 3.1.6.2 | STS | - Closed in the default model.
MAR00797 | H2O + SM pool => ceramide pool + H+ + phosphocholine | lysosome | 3.1.4.12 | SMPD3 or SMPD2 or SMPD4 or SMPD1 or ENPP7 | - Closed in the default model.
MAR00808 | globoside + H2O => globotriaosylceramide + N-acetylgalactosamine | lysosome | 3.2.1.52 | HEXB or HEXD or HEXA | -
MAR00804 | globotriaosylceramide + H2O => galactose + LacCer pool | lysosome | 3.2.1.52 | HEXB or HEXD or HEXA | -
MAR00832 | GM1 + H2O => galactose + GM2 | lysosome | 3.2.1.23 | LCT and GLB1L and GLB1 and TMPPE | - Closed in the default model.
MAR00835 | GM2 + GM2A => GM2A-GM2 | lysosome | - | GM2A | -
MAR00836 | GM2A-GM2 + H2O => GM2A + GM3 + N-acetylgalactosamine | lysosome | 3.2.1.52 | HEXB or HEXD or HEXA | -
MAR00826 | GM3 + H2O => LacCer pool + N-acetylneuraminate | lysosome | 3.2.1.18 | NEU2 or NEU3 or NEU4 or NEU1 | -
MAR00914 | H2O + psychosine => galactose + sphingosine | lysosome | 3.2.1.46 | GALC | 8281145
MAR00919 | ceramide pool + UDP-galactose => D-galactosyl-N-acylsphingosine + H+ + UDP | cytosol | 2.4.1.45 | UGT8 | 9125199, 423891, 423891, 423891, 9125199, 9125199
MAR00924 | D-galactosyl-N-acylsphingosine + UDP-galactose => digalactosylceramide + H+ + UDP | cytosol | 2.4.1.- | GLT8D1 or B4GALT7 or PIGV or PIGB or POMGNT1 or B4GALT1 or UGGT2 or GALNTL5 or GALNT7 or B4GALT2 or A4GNT or B4GALT6 or PIGZ or GLT8D2 or B4GALT4 or GCNT7 or STT3A or UGGT1 or B4GALNT3 or PIGM or OGT or GBGT1 or B3GNT7 or B4GALT5 or B4GALT3 or B3GALT2 or B3GALNT2 or POGLUT1 or STT3B or B4GALNT2 or MGAT5B or B3GNT2 or B3GALT1 or FUT9 or POFUT3 or QTGAL or B3GNT4 or B3GNT5 or B3GNT8 or B3GNT3 or FUT7 or B4GALNT4 or B3GALT5 or B3GLCT or ALG1L1P or FUT4 or POFUT4 or B3GNT6 or GLT6D1 or MGAT4D or B3GNT9 or ALG1L2 | 7930586, 7930586, 7930586
MAR00920 | ceramide pool + UDP-galactose => D-galactosyl-N-acylsphingosine + H+ + UDP | Golgi apparatus | 2.4.1.45 | UGT8 | 9125199, 423891, 423891, 423891, 9125199, 9125199
MAR00925 | D-galactosyl-N-acylsphingosine + UDP-galactose => digalactosylceramide + H+ + UDP | Golgi apparatus | 2.4.1.- | GLT8D1 or B4GALT7 or PIGV or PIGB or POMGNT1 or B4GALT1 or UGGT2 or GALNTL5 or GALNT7 or B4GALT2 or A4GNT or B4GALT6 or PIGZ or GLT8D2 or B4GALT4 or GCNT7 or STT3A or UGGT1 or B4GALNT3 or PIGM or OGT or GBGT1 or B3GNT7 or B4GALT5 or B4GALT3 or B3GALT2 or B3GALNT2 or POGLUT1 or STT3B or B4GALNT2 or MGAT5B or B3GNT2 or B3GALT1 or FUT9 or POFUT3 or QTGAL or B3GNT4 or B3GNT5 or B3GNT8 or B3GNT3 or FUT7 or B4GALNT4 or B3GALT5 or B3GLCT or ALG1L1P or FUT4 or POFUT4 or B3GNT6 or GLT6D1 or MGAT4D or B3GNT9 or ALG1L2 | 7930586, 7930586, 7930586 Closed in the default model.
MAR00921 | ceramide pool + UDP-galactose => D-galactosyl-N-acylsphingosine + H+ + UDP | endoplasmic reticulum | 2.4.1.45 | UGT8 | 9125199, 423891, 423891, 423891, 9125199, 9125199
MAR00926 | glucosylceramide pool + UDP-galactose => H+ + LacCer pool + UDP | cytosol | 2.4.1.- | GLT8D1 or B4GALT7 or PIGV or PIGB or POMGNT1 or B4GALT1 or UGGT2 or GALNTL5 or GALNT7 or B4GALT2 or A4GNT or B4GALT6 or PIGZ or GLT8D2 or B4GALT4 or GCNT7 or STT3A or UGGT1 or B4GALNT3 or PIGM or OGT or GBGT1 or B3GNT7 or B4GALT5 or B4GALT3 or B3GALT2 or B3GALNT2 or POGLUT1 or STT3B or B4GALNT2 or MGAT5B or B3GNT2 or B3GALT1 or FUT9 or POFUT3 or QTGAL or B3GNT4 or B3GNT5 or B3GNT8 or B3GNT3 or FUT7 or B4GALNT4 or B3GALT5 or B3GLCT or ALG1L1P or FUT4 or POFUT4 or B3GNT6 or GLT6D1 or MGAT4D or B3GNT9 or ALG1L2 | 11172001, 11172001, 11172001 Closed in the default model.
MAR03248: N-Acylsphingosine Galactosyltransferase | UDP-galactose + ceramide pool => H+ + UDP + D-galactosyl-N-acylsphingosine | extracellular | 2.4.1.47 | - | 423891, 9125199 Closed in the default model.
MAR03249: N-Acylsphingosine Galactosyltransferase | UDP-galactose + ceramide pool => H+ + UDP + D-galactosyl-N-acylsphingosine | nucleus | 2.4.1.47 | - | 423891, 9125199 Closed in the default model.
MAR00790 | H2O + sulfatide => D-galactosyl-N-acylsphingosine + H+ + sulfate | lysosome | 3.1.6.8 | ARSD or ARSA or ARSL | -
MAR00792 | D-galactosyl-N-acylsphingosine + PAPS => H+ + PAP + sulfatide | lysosome | 2.8.2.11 | GAL3ST1 | -
MAR00793 | D-galactosyl-N-acylsphingosine + H2O => ceramide pool + glucose | lysosome | 3.2.1.46 | GALC | -

Genes: GBA1, SAPCD1, ARSD, ARSA, ARSL, GAL3ST1, GALC, STS, SMPD3, SMPD2, SMPD4, SMPD1, ENPP7, HEXB, HEXD, HEXA, NEU2, NEU3, NEU4, NEU1, LCT, GLB1L, GLB1, TMPPE, GM2A, UGT8, GLT8D1, B4GALT7, PIGV, PIGB, POMGNT1, B4GALT1, UGGT2, GALNTL5, GALNT7, B4GALT2, A4GNT, B4GALT6, PIGZ, GLT8D2, B4GALT4, GCNT7, STT3A, UGGT1, B4GALNT3, PIGM, OGT, GBGT1, B3GNT7, B4GALT5, B4GALT3, B3GALT2, B3GALNT2, POGLUT1, STT3B, B4GALNT2, MGAT5B, B3GNT2, B3GALT1, FUT9, POFUT3, QTGAL, B3GNT4, B3GNT5, B3GNT8, B3GNT3, FUT7, B4GALNT4, B3GALT5, B3GLCT, ALG1L1P, FUT4, POFUT4, B3GNT6, GLT6D1, MGAT4D, B3GNT9, ALG1L2